AGORA2 Staphylococcus aureus subsp aureus VRS6: Peptide metabolism
Organism: Staphylococcus aureus subsp aureus VRS6
18 reactions and 3 genes.

1. Hydrolysis of L-alanyl-L-aspartate (ALAASP1c), EC 3.4.11.23
   L-alanyl-L-aspartate + H2O ⇌ L-alanine + L-aspartate  (cytosol)
   Genes: MQK_RS14335 or MQK_RS09425 or MQK_RS12495

2. Hydrolysis of L-alanyl-L-glutamine (ALAGLN1c), EC 3.4.11.23
   L-alanyl-L-glutamine + H2O ⇌ L-alanine + L-glutamine  (cytosol)
   Genes: MQK_RS14335 or MQK_RS09425 or MQK_RS12495

3. Hydrolysis of L-alanyl-L-glutamate (ALAGLU1c), EC 3.4.11.23
   L-alanyl-L-glutamate + H2O ⇌ L-alanine + L-glutamate  (cytosol)
   Genes: MQK_RS14335 or MQK_RS09425 or MQK_RS12495

4. Hydrolysis of L-alanylglycine (ALAGLY1c), EC 3.4.11.23
   L-alanylglycine + H2O ⇌ L-alanine + Glycine  (cytosol)
   Genes: MQK_RS14335 or MQK_RS09425 or MQK_RS12495

5. Hydrolysis of L-alanyl-L-histidine (ALAHIS1c), EC 3.4.11.23
   L-alanyl-L-histidine + H2O ⇌ L-alanine + L-histidine  (cytosol)
   Genes: MQK_RS14335 or MQK_RS09425 or MQK_RS12495

6. Hydrolysis of L-alanyl-L-leucine (ALALEU1c), EC 3.4.11.23
   L-alanyl-L-leucine + H2O ⇌ L-alanine + L-leucine  (cytosol)
   Genes: MQK_RS14335 or MQK_RS09425 or MQK_RS12495

7. Hydrolysis of L-alanyl-L-threonine (ALATHR1c), EC 3.4.11.23
   L-alanyl-L-threonine + H2O ⇌ L-alanine + L-threonine  (cytosol)
   Genes: MQK_RS14335 or MQK_RS09425 or MQK_RS12495

8. Hydrolysis of L-methionyl-L-alanine (METALA1c), EC 3.4.11.23
   H2O + L-methionyl-L-alanine ⇌ L-alanine + L-methionine  (cytosol)
   Genes: MQK_RS14335 or MQK_RS09425 or MQK_RS12495

9. Hydrolysis of Glycyl-L-methionine (GLYMET1c), EC 3.4.11.23
   Glycyl-L-methionine + H2O ⇌ Glycine + L-methionine  (cytosol)
   Genes: MQK_RS14335 or MQK_RS09425 or MQK_RS12495

10. Hydrolysis of Glycyl-L-asparagine (GLYASN1c), EC 3.4.11.23
   Glycyl-L-asparagine + H2O ⇌ L-asparagine + Glycine  (cytosol)
   Genes: MQK_RS14335 or MQK_RS09425 or MQK_RS12495

11. Hydrolysis of Glycyl-L-aspartate (GLYASP1c), EC 3.4.11.23
   Glycyl-L-aspartate + H2O ⇌ L-aspartate + Glycine  (cytosol)
   Genes: MQK_RS14335 or MQK_RS09425 or MQK_RS12495

12. Hydrolysis of Glycyl-L-glutamine (GLYGLN1c), EC 3.4.11.23
   Glycyl-L-glutamine + H2O ⇌ L-glutamine + Glycine  (cytosol)
   Genes: MQK_RS14335 or MQK_RS09425 or MQK_RS12495

13. Hydrolysis of Glycyl-L-glutamate (GLYGLU1c), EC 3.4.11.23
   Glycyl-L-glutamate + H2O ⇌ L-glutamate + Glycine  (cytosol)
   Genes: MQK_RS14335 or MQK_RS09425 or MQK_RS12495

14. Hydrolysis of Glycylleucine (GLYLEUHYDROc), EC 3.4.11.2
   Glycylleucine + H2O ⇌ Glycine + L-leucine  (cytosol)
   Genes: MQK_RS14335 or MQK_RS09425 or MQK_RS12495

15. Hydrolysis of Glycylphenylalanine (GLYPHEHYc), EC 3.4.11.2
   Glycylphenylalanine + H2O ⇌ Glycine + L-phenylalanine  (cytosol)
   Genes: MQK_RS14335 or MQK_RS09425 or MQK_RS12495

16. Hydrolysis of Prolylglycine (GLYPROPRO1c), EC 3.4.13.18
   Glycylproline + H2O ⇌ Glycine + L-proline  (cytosol)
   Genes: MQK_RS14335 or MQK_RS09425 or MQK_RS12495

17. Hydrolysis of Glycyl-L-tyrosine (GLYTYR1c), EC 3.4.11.23
   Glycyl-L-tyrosine + H2O ⇌ Glycine + L-tyrosine  (cytosol)
   Genes: MQK_RS14335 or MQK_RS09425 or MQK_RS12495

18. Gly-Cys aminopeptidase (AMPTASEGC)
   Gly-Cys + H2O → L-cysteine + Glycine  (cytosol)
   Genes: MQK_RS14335 or MQK_RS09425 or MQK_RS12495